iCth446 (TrinhLab/ctherm-gem): genome-scale metabolic model of an organism or community that the file does not name
File iCth446.xml in the GitHub repository TrinhLab/ctherm-gem.

The model has 660 reactions, 599 metabolites and 0 genes. Metabolites by compartment: cytoplasm 529, extracellular 70.
The model file names no subsystems; reactions are grouped by the subsystem or pathway that their identifiers have in BiGG, VMH, KEGG or MetaCyc, so a group may be only a fragment of its pathway.

Subsystems (reactions, genes):
- Reactions with no subsystem: 111, 0
- Exchange and demand reactions: 54, 0
- Cofactor and Prosthetic Group Biosynthesis: 53, 0
- Nucleotide Salvage Pathway: 53, 0
- Transport: 44, 0
- Transport, extracellular: 24, 0
- Alternate Carbon Metabolism: 21, 0
- tRNA charging: 20, 0
- Tyrosine, Tryptophan, and Phenylalanine Metabolism: 20, 0
- Arginine and proline metabolism: 19, 0
- Cell Envelope Biosynthesis: 19, 0
- Purine and Pyrimidine Biosynthesis: 16, 0
- Valine, leucine, and isoleucine metabolism: 15, 0
- Glycolysis / Gluconeogenesis: 14, 0
- Fatty acid synthesis: 12, 0
- Histidine metabolism: 10, 0
- Methionine Metabolism: 10, 0
- Folate Metabolism: 8, 0
- Threonine and Lysine Metabolism: 8, 0
- Citric Acid Cycle: 7, 0
- Alanine and Aspartate Metabolism: 6, 0
- Pyruvate metabolism: 6, 0
- Glycine and Serine Metabolism: 6, 0
- Nucleotide Metabolism: 5, 0
- Cysteine Metabolism: 5, 0
- Pentose phosphate pathway: 5, 0
- Cell wall: 4, 0
- Oxidative Phosphorylation: 4, 0
- Pyrimidine metabolism: 4, 0
- Aminosugar metabolism: 4, 0
- Fatty acid activation: 4, 0
- Propanoate metabolism: 3, 0
- Folate biosynthesis: 3, 0
- Glutamate metabolism: 3, 0
- Amino Acid Metabolism: 3, 0
- Nucleotides: 3, 0
- Valine, leucine and isoleucine degradation: 2, 0
- Central Metabolism: 2, 0
- Membrane Lipid Metabolism: 2, 0
- Terpenoid backbone biosynthesis: 2, 0
- Purine synthesis: 2, 0
- Anaplerotic Reactions: 2, 0
- Polyprenyl Metabolism: 2, 0
- Riboflavin metabolism: 2, 0
- Teichoic acid biosynthesis: 2, 0
- Nitrogen metabolism: 1, 0
- Glyoxylate Metabolism: 1, 0
- Tetrahydrobiopterin: 1, 0
- Murein Recycling: 1, 0
- Fatty Acid Metabolism: 1, 0
- Carbohydrate Metabolism: 1, 0
- Glyoxylate and dicarboxylate metabolism: 1, 0
- Methane metabolism: 1, 0
- Lipids: 1, 0
- Fatty acid elongation: 1, 0
- CoA Biosynthesis: 1, 0
- Aminosugars metabolism: 1, 0
- Glycine, serine, alanine, and threonine metabolism: 1, 0
- Cholesterol metabolism: 1, 0
- Thiamine metabolism: 1, 0
- Peptidoglycan biosynthesis: 1, 0
- Methanogenesis: 1, 0
- Other Amino Acid Metabolism: 1, 0
- Biotin metabolism: 1, 0
- Fatty Acid Degradation: 1, 0
- Biomass and maintenance functions: 1, 0
- Glycerophospholipid metabolism: 1, 0
- Galactose metabolism: 1, 0
- Methylglyoxal Metabolism: 1, 0
- IMP Biosynthesis: 1, 0
- Nicotinate and nicotinamide metabolism: 1, 0
- Heme synthesis: 1, 0
- Pyrimidine catabolism: 1, 0
- Amino sugar and nucleotide sugar metabolism: 1, 0
- Methionine and cysteine metabolism: 1, 0
- Pantothenate and CoA biosynthesis: 1, 0
- Pentose and glucuronate interconversions: 1, 0
- UREA CYCLE: 1, 0
- Phenylalanine, tyrosine and tryptophan biosynthesis: 1, 0
- NAD Metabolism: 1, 0
- Aminoacyl-tRNA biosynthesis: 1, 0

Biomass reaction BIOMASScell: 0.343143 L-Isoleucine + 0.017367 TTP + 0.0674 GTP + 0.057786 L-Histidine + 0.000458 Cardiolipin + 0.001467 lipo4-24_BS + 0.011044 Diglucosyl-diacylglycerol + 0.001 CMP + 0.0009 FAD + 0.101532 L-Methionine + 0.350015 L-Leucine + 0.0005 GMP + 0.03584 L-Tryptophan + 0.7063 K+ + 0.176597 L-Arginine + 0.137139 L-Proline + 0.009567 dCTP + 0.006631 t12dg_BS + 0.0009 NADP + 0.101806 peptido_BS + 0.002344 gtca2-45_BS + 0.171392 L-Phenylalanine + 0.218152 L-Asparagine + 0.1017 Mg + 0.003618 gtca1-45_BS + 0.0394 CTP + 0.287641 L-Valine + 0.230279 L-Aspartate + 0.001816 gtca3-45_BS + 0.308172 L-Glutamate + 0.203966 L-Threonine + 0.0415 UTP + 0.0002 GDP + 0.017672 Phosphatidylglycerol + 0.0002 NADPH + 0.0162 NAD + 0.270219 Glycine + 0.002175 lysylpgly_BS + 40 ATP + 0.000612 lipo2-24_BS + 0.008563 Glcbeta1->3acyl2Gro + 0.244439 L-Serine + 0.009567 dGTP + 0.0047 AMP + 0.0009 PPi + 0.0032 Ca2+ + 0.103857 L-Glutamine + 0.04739 L-Cysteine + 0.327414 L-Lysine + 0.0034 fe3 + 0.257981 L-Alanine + 0.0003 CDP + 0.000684 glycerol teichoic acid (n=45), linked, glucose substituted + 0.056223 Phosphatidylethanolamine + 0.001816 lipo3-24_BS + 0.170935 L-Tyrosine + 0.00312 tcam + 0.017367 dATP => 40 ADP + 40 Phosphate + 40 H+ + Biomass